Fatty acid oxidation in Ligilactobacillus salivarius
Subsystem of Ligilactobacillus_salivarius_MAG_01_testmultiplegenomes (TheMEMOLab/SalmonMicrobialGenomeAtlas_SMGA), a genome-scale metabolic model of Ligilactobacillus salivarius. It holds 7 reactions and 6 genes.

1. Acetyl Coenzyme A Carboxylase (ACCOAC), EC 6.4.1.2
   Acetyl-CoA + ATP + Bicarbonate → ADP + H+ + Malonyl-CoA + phosphate  (cytosol)
   Genes: Ligilactobacillus_salivarius_MAG_01__testmultiplegenomes.RAST.CDS.742 or Ligilactobacillus_salivarius_MAG_01__testmultiplegenomes.RAST.CDS.741

2. Malonyl Coenzyme A-Acp Transacylase (MCOATA), EC 2.3.1.-, 2.3.1.0, 2.3.1.39
   acyl carrier protein + Malonyl-CoA ⇌ CoA + Malonyl-[acyl-carrier protein]  (cytosol)
   Genes: (Ligilactobacillus_salivarius_MAG_01__testmultiplegenomes.RAST.CDS.734 or Ligilactobacillus_salivarius_MAG_01__testmultiplegenomes.RAST.CDS.1492) or Ligilactobacillus_salivarius_MAG_01__testmultiplegenomes.RAST.CDS.735

3. Fatty-Acyl-Acp Hydrolase (FA120ACPH)
   Dodecanoyl-ACP (n-C12:0ACP) + H2O ⇌ acyl carrier protein + laurate + H+  (cytosol)
   Genes: Ligilactobacillus_salivarius_MAG_01__testmultiplegenomes.RAST.CDS.1138

4. Acetyl Coenzyme A Acp Transacylase (ACOATA), EC 2.3.1.-, 2.3.1.179, 2.3.1.180
   acyl carrier protein + Acetyl-CoA ⇌ Acetyl-ACP + CoA  (cytosol)
   Genes: Ligilactobacillus_salivarius_MAG_01__testmultiplegenomes.RAST.CDS.734 or Ligilactobacillus_salivarius_MAG_01__testmultiplegenomes.RAST.CDS.1492

5. Fatty-Acyl-Acp Hydrolase (FA160ACPH)
   H2O + Palmitoyl-ACP (n-C16:0ACP) ⇌ acyl carrier protein + H+ + Hexadecanoate (n-C16:0)  (cytosol)
   Genes: Ligilactobacillus_salivarius_MAG_01__testmultiplegenomes.RAST.CDS.1138

6. fatty-acyl-ACP hydrolase (FAACPH)
   Decanoyl-ACP (n-C10:0ACP) + H2O ⇌ acyl carrier protein + caprate + H+  (cytosol)
   Genes: Ligilactobacillus_salivarius_MAG_01__testmultiplegenomes.RAST.CDS.1138

7. fatty-acyl-ACP hydrolase (FA80ACPHi), EC 3.1.2.21
   H2O + Octanoyl-ACP (n-C8:0ACP) → acyl carrier protein + H+ + octanoate (n-C8:0)  (cytosol)
   Genes: Ligilactobacillus_salivarius_MAG_01__testmultiplegenomes.RAST.CDS.1138

Genes: Ligilactobacillus_salivarius_MAG_01__testmultiplegenomes.RAST.CDS.742, Ligilactobacillus_salivarius_MAG_01__testmultiplegenomes.RAST.CDS.741, Ligilactobacillus_salivarius_MAG_01__testmultiplegenomes.RAST.CDS.734, Ligilactobacillus_salivarius_MAG_01__testmultiplegenomes.RAST.CDS.1492, Ligilactobacillus_salivarius_MAG_01__testmultiplegenomes.RAST.CDS.1138, Ligilactobacillus_salivarius_MAG_01__testmultiplegenomes.RAST.CDS.735